model_Bpertussis_diamond_auto (BioSystemsUM/merlinv4_paper): Glycolysis / Gluconeogenesis
Organism: an organism or community that the file does not name
17 reactions and 27 genes.

1. 2-Phospho-D-glycerate <=> 3-Phospho-D-glycerate, EC 5.4.2.12, 5.4.2.11
   2-Phospho-D-glycerate ⇌ 3-Phospho-D-glycerate  (inside)
   Genes: BP0607

2. ATP + 3-Phospho-D-glycerate <=> ADP + 3-Phospho-D-glyceroyl phosphate, EC 2.7.2.3
   ATP + 3-Phospho-D-glycerate ⇌ ADP + 3-Phospho-D-glyceroyl phosphate  (inside)
   Genes: BP1001

3. D-Glyceraldehyde 3-phosphate + Orthophosphate + NAD+ <=> 3-Phospho-D-glyceroyl phosphate + NADH + H+, EC 1.2.1.59, 1.2.1.12
   NAD+ + Orthophosphate + D-Glyceraldehyde 3-phosphate ⇌ H+ + NADH + 3-Phospho-D-glyceroyl phosphate  (inside)
   Genes: BP1000

4. ATP + Pyruvate + H2O <=> AMP + Phosphoenolpyruvate + Orthophosphate, EC 2.7.9.2
   H2O + ATP + Pyruvate ⇌ Phosphoenolpyruvate + AMP + Orthophosphate  (inside)
   Genes: BP1436

5. 2-Phospho-D-glycerate <=> Phosphoenolpyruvate + H2O, EC 4.2.1.11
   2-Phospho-D-glycerate ⇌ Phosphoenolpyruvate + H2O  (inside)
   Genes: BP2386

6. ATP + Pyruvate <=> ADP + Phosphoenolpyruvate, EC 2.7.1.40
   ATP + Pyruvate ⇌ Phosphoenolpyruvate + ADP  (inside)
   Genes: BP3333

7. Ethanol + Ubiquinone <=> Acetaldehyde + Ubiquinol, EC 1.1.5.5
   Ubiquinone + Ethanol ⇌ Acetaldehyde + Ubiquinol  (inside)
   Genes: BP0692

8. Acetaldehyde + NADP+ + H2O <=> Acetate + NADPH + H+, EC 1.2.1.4, 1.2.1.5
   H2O + Acetaldehyde + NADP+ ⇌ H+ + Acetate + NADPH  (inside)
   Genes: BP0360 or BP0207

9. ATP + Acetate + CoA <=> AMP + Diphosphate + Acetyl-CoA, EC 6.2.1.1
   Acetate + ATP + CoA ⇌ Diphosphate + AMP + Acetyl-CoA  (inside)
   Genes: BP2409

10. ATP + Acetate + CoA <=> ADP + Acetyl-CoA + Orthophosphate, EC 6.2.1.13
   Acetate + ATP + CoA ⇌ ADP + Orthophosphate + Acetyl-CoA  (inside)
   Genes: BP1933

11. Acetaldehyde + NAD+ + H2O <=> Acetate + NADH + H+, EC 1.2.1.5, 1.2.1.3
   H2O + Acetaldehyde + NAD+ ⇌ H+ + Acetate + NADH  (inside)
   Genes: BP2157 or BP0465 or BP0360 or BP0207 or BP2303

12. beta-D-Fructose 1,6-bisphosphate + H2O <=> beta-D-Fructose 6-phosphate + Orthophosphate, EC 3.1.3.11
   H2O + beta-D-Fructose 1,6-bisphosphate ⇌ beta-D-Fructose 6-phosphate + Orthophosphate  (inside)
   Genes: BP0868

13. beta-D-Glucose 6-phosphate <=> beta-D-Fructose 6-phosphate, EC 5.3.1.9
   beta-D-Glucose 6-phosphate ⇌ beta-D-Fructose 6-phosphate  (inside)
   Genes: BP1971 or BP3142

14. alpha-D-Glucose 6-phosphate <=> beta-D-Fructose 6-phosphate, EC 5.3.1.9
   alpha-D-Glucose 6-phosphate ⇌ beta-D-Fructose 6-phosphate  (inside)
   Genes: BP3142

15. alpha-D-Glucose 6-phosphate <=> beta-D-Glucose 6-phosphate, EC 5.3.1.9, 5.1.3.15
   alpha-D-Glucose 6-phosphate ⇌ beta-D-Glucose 6-phosphate  (inside)
   Genes: BP3142

16. D-Glyceraldehyde 3-phosphate <=> Glycerone phosphate, EC 5.3.1.1
   D-Glyceraldehyde 3-phosphate ⇌ Glycerone phosphate  (inside)
   Genes: BP0801

17. Pyruvate + Thiamin diphosphate <=> 2-(alpha-Hydroxyethyl)thiamine diphosphate + CO2, EC 4.1.1.1, 2.2.1.6, 1.2.4.1
   Thiamin diphosphate + Pyruvate ⇌ 2-(alpha-Hydroxyethyl)thiamine diphosphate + CO2  (inside)
   Genes: BP0993 or BP0629 or BP0789 or BP1121 or BP0773 or BP0860 or BP0790 or BP0467 or BP1860